Reactions with no subsystem in Escherichia coli str. K-12 substr. MG1655 (part 96 of 165)
Subsystem of Merged_Matrix_Aarash_Sampling (opencobra/cobratoolbox), a genome-scale metabolic model of Escherichia coli str. K-12 substr. MG1655. It holds 21493 reactions and 207 genes.

reaction | equation | compartment | EC | gene rule | PMID
TU0-1192_cutting | TU0-1192_RNA_cut_cplx + 432 H2O → RNase_E_tetra_inact + RNase_G_dim_inact + RNase_Gen_inact + RNase_III_dim_inact + RNase_P_cplx_inact + RNase_T_dim_inact + RNase_m16_inact + RNase_m23_inact + RNase_m5_inact + 144 AMP C10H12N5O7P + b3272_RNA + b3273_RNA + b3274_RNA + b3275_RNA + b3276_RNA + b3277_RNA + b3278_RNA + 71 CMP C9H12N3O8P + 88 GMP C10H12N5O8P + 432 H+ + Diphosphate + 122 UMP C9H11N2O9P | several | - | - | -
rrfFa_RENAME | b3272_RNA → rrfF | several | - | - | -
rrfDa_RENAME | b3274_RNA → rrfD | several | - | - | -
TU0-13034_cutting_cplx | RNase_E_tetra + RNase_G_dim + RNase_Gen + RNase_III_dim + RNase_P_cplx + RNase_T_dim + RNase_m16 + RNase_m23 + RNase [mitochondrion] + TU0-13034_RNA ⇌ TU0-13034_RNA_cut_cplx | several | - | - | -
TU0-13034_cutting | TU0-13034_RNA_cut_cplx + 5 H2O → RNase_E_tetra_inact + RNase_G_dim_inact + RNase_Gen_inact + RNase_III_dim_inact + RNase_P_cplx_inact + RNase_T_dim_inact + RNase_m16_inact + RNase_m23_inact + RNase_m5_inact + b0746_RNA + b0747_RNA + 2 CMP C9H12N3O8P + 5 H+ + Diphosphate + UMP C9H11N2O9P | several | - | - | -
TU0-3364_cutting_cplx | RNase_E_tetra + RNase_G_dim + RNase_Gen + RNase_III_dim + RNase_P_cplx + RNase_T_dim + RNase_m16 + RNase_m23 + RNase [mitochondrion] + TU0-3364_RNA ⇌ TU0-3364_RNA_cut_cplx | several | - | - | -
TU0-3364_cutting | TU0-3364_RNA_cut_cplx + 460 H2O → RNase_E_tetra_inact + RNase_G_dim_inact + RNase_Gen_inact + RNase_III_dim_inact + RNase_P_cplx_inact + RNase_T_dim_inact + RNase_m16_inact + RNase_m23_inact + RNase_m5_inact + 145 AMP C10H12N5O7P + b3968_RNA + b3969_RNA + b3970_RNA + b3971_RNA + 83 CMP C9H12N3O8P + 106 GMP C10H12N5O8P + 460 H+ + Diphosphate + 122 UMP C9H11N2O9P | several | - | - | -
rrfBa_RENAME | b3971_RNA → rrfB | several | - | - | -
5S_rRNA_FORM2 | rrfB → 5S_rRNA | several | - | - | -
TU00492_cutting_cplx | RNase_E_tetra + RNase_G_dim + RNase_Gen + RNase_III_dim + RNase_P_cplx + RNase_T_dim + RNase_m16 + RNase_m23 + RNase [mitochondrion] + TU00492_RNA ⇌ TU00492_RNA_cut_cplx | several | - | - | -
TU00492_cutting | TU00492_RNA_cut_cplx + 140 H2O → RNase_E_tetra_inact + RNase_G_dim_inact + RNase_Gen_inact + RNase_III_dim_inact + RNase_P_cplx_inact + RNase_T_dim_inact + RNase_m16_inact + RNase_m23_inact + RNase_m5_inact + 41 AMP C10H12N5O7P + b0743_RNA + b0744_RNA + b0745_RNA + 32 CMP C9H12N3O8P + 38 GMP C10H12N5O8P + 140 H+ + Diphosphate + 26 UMP C9H11N2O9P | several | - | - | -
TU00493_cutting_cplx | RNase_E_tetra + RNase_G_dim + RNase_Gen + RNase_III_dim + RNase_P_cplx + RNase_T_dim + RNase_m16 + RNase_m23 + RNase [mitochondrion] + TU00493_RNA ⇌ TU00493_RNA_cut_cplx | several | - | - | -
TU00493_cutting | TU00493_RNA_cut_cplx + 6 H2O → RNase_E_tetra_inact + RNase_G_dim_inact + RNase_Gen_inact + RNase_III_dim_inact + RNase_P_cplx_inact + RNase_T_dim_inact + RNase_m16_inact + RNase_m23_inact + RNase_m5_inact + b1665_RNA + b1666_RNA + 2 CMP C9H12N3O8P + 6 H+ + Diphosphate + 2 UMP C9H11N2O9P | several | - | - | -
TU00495_cutting_cplx | RNase_E_tetra + RNase_G_dim + RNase_Gen + RNase_III_dim + RNase_P_cplx + RNase_T_dim + RNase_m16 + RNase_m23 + RNase [mitochondrion] + TU00495_RNA ⇌ TU00495_RNA_cut_cplx | several | - | - | -
TU00495_cutting | TU00495_RNA_cut_cplx + 98 H2O → RNase_E_tetra_inact + RNase_G_dim_inact + RNase_Gen_inact + RNase_III_dim_inact + RNase_P_cplx_inact + RNase_T_dim_inact + RNase_m16_inact + RNase_m23_inact + RNase_m5_inact + 27 AMP C10H12N5O7P + b2401_RNA + b2402_RNA + b2403_RNA + b2404_RNA + 19 CMP C9H12N3O8P + 18 GMP C10H12N5O8P + 98 H+ + Diphosphate + 30 UMP C9H11N2O9P | several | - | - | -
TU00496_cutting_cplx | RNase_E_tetra + RNase_G_dim + RNase_Gen + RNase_III_dim + RNase_P_cplx + RNase_T_dim + RNase_m16 + RNase_m23 + RNase [mitochondrion] + TU00496_RNA ⇌ TU00496_RNA_cut_cplx | several | - | - | -
TU00496_cutting | TU00496_RNA_cut_cplx + 69 H2O → RNase_E_tetra_inact + RNase_G_dim_inact + RNase_Gen_inact + RNase_III_dim_inact + RNase_P_cplx_inact + RNase_T_dim_inact + RNase_m16_inact + RNase_m23_inact + RNase_m5_inact + 28 AMP C10H12N5O7P + b2814_RNA + b2815_RNA + b2816_RNA + 5 CMP C9H12N3O8P + 16 GMP C10H12N5O8P + 69 H+ + Diphosphate + 17 UMP C9H11N2O9P | several | - | - | -
TU00503_cutting_cplx | RNase_E_tetra + RNase_G_dim + RNase_Gen + RNase_III_dim + RNase_P_cplx + RNase_T_dim + RNase_m16 + RNase_m23 + RNase [mitochondrion] + TU00503_RNA ⇌ TU00503_RNA_cut_cplx | several | - | - | -
TU00503_cutting | TU00503_RNA_cut_cplx + 123 H2O → RNase_E_tetra_inact + RNase_G_dim_inact + RNase_Gen_inact + RNase_III_dim_inact + RNase_P_cplx_inact + RNase_T_dim_inact + RNase_m16_inact + RNase_m23_inact + RNase_m5_inact + 39 AMP C10H12N5O7P + b3796_RNA + b3797_RNA + b3798_RNA + b3799_RNA + 17 CMP C9H12N3O8P + 26 GMP C10H12N5O8P + 123 H+ + Diphosphate + 37 UMP C9H11N2O9P | several | - | - | -
TU00504_cutting_cplx | RNase_E_tetra + RNase_G_dim + RNase_Gen + RNase_III_dim + RNase_P_cplx + RNase_T_dim + RNase_m16 + RNase_m23 + RNase [mitochondrion] + TU00504_RNA ⇌ TU00504_RNA_cut_cplx | several | - | - | -
TU00504_cutting | TU00504_RNA_cut_cplx + 134 H2O → RNase_E_tetra_inact + RNase_G_dim_inact + RNase_Gen_inact + RNase_III_dim_inact + RNase_P_cplx_inact + RNase_T_dim_inact + RNase_m16_inact + RNase_m23_inact + RNase_m5_inact + 36 AMP C10H12N5O7P + b3976_RNA + b3977_RNA + b3978_RNA + b3979_RNA + 30 CMP C9H12N3O8P + 34 GMP C10H12N5O8P + 134 H+ + Diphosphate + 30 UMP C9H11N2O9P | several | - | - | -
TU00505_cutting_cplx | RNase_E_tetra + RNase_G_dim + RNase_Gen + RNase_III_dim + RNase_P_cplx + RNase_T_dim + RNase_m16 + RNase_m23 + RNase [mitochondrion] + TU00505_RNA ⇌ TU00505_RNA_cut_cplx | several | - | - | -
TU00505_cutting | TU00505_RNA_cut_cplx + 74 H2O → RNase_E_tetra_inact + RNase_G_dim_inact + RNase_Gen_inact + RNase_III_dim_inact + RNase_P_cplx_inact + RNase_T_dim_inact + RNase_m16_inact + RNase_m23_inact + RNase_m5_inact + 30 AMP C10H12N5O7P + b4163_RNA + b4164_RNA + b4165_RNA + 17 CMP C9H12N3O8P + 13 GMP C10H12N5O8P + 74 H+ + Diphosphate + 11 UMP C9H11N2O9P | several | - | - | -
TU00507_cutting_cplx | RNase_E_tetra + RNase_G_dim + RNase_Gen + RNase_III_dim + RNase_P_cplx + RNase_T_dim + RNase_m16 + RNase_m23 + RNase [mitochondrion] + TU00507_RNA ⇌ TU00507_RNA_cut_cplx | several | - | - | -
TU00507_cutting | TU00507_RNA_cut_cplx + 172 H2O → RNase_E_tetra_inact + RNase_G_dim_inact + RNase_Gen_inact + RNase_III_dim_inact + RNase_P_cplx_inact + RNase_T_dim_inact + RNase_m16_inact + RNase_m23_inact + RNase_m5_inact + 46 AMP C10H12N5O7P + b0664_RNA + b0665_RNA + b0666_RNA + b0668_RNA + b0670_RNA + b0672_RNA + b0673_RNA + 35 CMP C9H12N3O8P + 29 GMP C10H12N5O8P + 172 H+ + Diphosphate + 55 UMP C9H11N2O9P | several | - | - | -
TU00512_cutting_cplx | RNase_E_tetra + RNase_G_dim + RNase_Gen + RNase_III_dim + RNase_P_cplx + RNase_T_dim + RNase_m16 + RNase_m23 + RNase [mitochondrion] + TU00512_RNA ⇌ TU00512_RNA_cut_cplx | several | - | - | -
TU00512_cutting | TU00512_RNA_cut_cplx + 69 H2O → RNase_E_tetra_inact + RNase_G_dim_inact + RNase_Gen_inact + RNase_III_dim_inact + RNase_P_cplx_inact + RNase_T_dim_inact + RNase_m16_inact + RNase_m23_inact + RNase_m5_inact + 17 AMP C10H12N5O7P + b1909_RNA + b1910_RNA + b1911_RNA + 14 CMP C9H12N3O8P + 17 GMP C10H12N5O8P + 69 H+ + Diphosphate + 18 UMP C9H11N2O9P | several | - | - | -
TU00514_cutting_cplx | RNase_E_tetra + RNase_G_dim + RNase_Gen + RNase_III_dim + RNase_P_cplx + RNase_T_dim + RNase_m16 + RNase_m23 + RNase [mitochondrion] + TU00514_RNA ⇌ TU00514_RNA_cut_cplx | several | - | - | -
TU00514_cutting | TU00514_RNA_cut_cplx + 41 H2O → RNase_E_tetra_inact + RNase_G_dim_inact + RNase_Gen_inact + RNase_III_dim_inact + RNase_P_cplx_inact + RNase_T_dim_inact + RNase_m16_inact + RNase_m23_inact + RNase_m5_inact + 12 AMP C10H12N5O7P + b2396_RNA + b2397_RNA + 10 CMP C9H12N3O8P + 7 GMP C10H12N5O8P + 41 H+ + Diphosphate + 10 UMP C9H11N2O9P | several | - | - | -
TU00515_cutting_cplx | RNase_E_tetra + RNase_G_dim + RNase_Gen + RNase_III_dim + RNase_P_cplx + RNase_T_dim + RNase_m16 + RNase_m23 + RNase [mitochondrion] + TU00515_RNA ⇌ TU00515_RNA_cut_cplx | several | - | - | -
TU00515_cutting | TU00515_RNA_cut_cplx + 466 H2O → RNase_E_tetra_inact + RNase_G_dim_inact + RNase_Gen_inact + RNase_III_dim_inact + RNase_P_cplx_inact + RNase_T_dim_inact + RNase_m16_inact + RNase_m23_inact + RNase_m5_inact + 131 AMP C10H12N5O7P + b2691_RNA + b2692_RNA + b2693_RNA + b2694_RNA + b2695_RNA + 98 CMP C9H12N3O8P + 114 GMP C10H12N5O8P + 466 H+ + Diphosphate + 118 UMP C9H11N2O9P | several | - | - | -
TU00521_cutting_cplx | RNase_E_tetra + RNase_G_dim + RNase_Gen + RNase_III_dim + RNase_P_cplx + RNase_T_dim + RNase_m16 + RNase_m23 + RNase [mitochondrion] + TU00521_RNA ⇌ TU00521_RNA_cut_cplx | several | - | - | -
TU00521_cutting | TU00521_RNA_cut_cplx + 65 H2O → RNase_E_tetra_inact + RNase_G_dim_inact + RNase_Gen_inact + RNase_III_dim_inact + RNase_P_cplx_inact + RNase_T_dim_inact + RNase_m16_inact + RNase_m23_inact + RNase_m5_inact + 24 AMP C10H12N5O7P + b4368_RNA + b4369_RNA + b4370_RNA + 11 CMP C9H12N3O8P + 14 GMP C10H12N5O8P + 65 H+ + Diphosphate + 13 UMP C9H11N2O9P | several | - | - | -
rrfGa_RENAME | b2588_RNA → rrfG | several | - | - | -
5S_rRNA_FORM7 | rrfG → 5S_rRNA | several | - | - | -
rrfGb_RENAME | b2588_v1_RNA → rrfG | several | - | - | -
TU0-13035_trimming_cplx | RNase_E_tetra + RNase_Gen + RNase_P_cplx + TU0-13035_RNA ⇌ TU0-13035_RNA_cut_cplx | several | - | - | -
TU0-13035_trimming | TU0-13035_RNA_cut_cplx + H2O → RNase_E_tetra_inact + RNase_Gen_inact + RNase_P_cplx_inact + b0748_RNA + H+ + Diphosphate | several | - | - | -
TU0-13036_trimming_cplx | RNase_E_tetra + RNase_Gen + RNase_P_cplx + TU0-13036_RNA ⇌ TU0-13036_RNA_cut_cplx | several | - | - | -
TU0-13036_trimming | TU0-13036_RNA_cut_cplx + H2O → RNase_E_tetra_inact + RNase_Gen_inact + RNase_P_cplx_inact + b0749_RNA + H+ + Diphosphate | several | - | - | -
TU0-13704_trimming_cplx | RNase_E_tetra + RNase_Gen + RNase_P_cplx + TU0-13704_RNA ⇌ TU0-13704_RNA_cut_cplx | several | - | - | -
TU0-13704_trimming | TU0-13704_RNA_cut_cplx + H2O → RNase_E_tetra_inact + RNase_Gen_inact + RNase_P_cplx_inact + b2652_RNA + H+ + Diphosphate | several | - | - | -
TU0-14007_trimming_cplx | RNase_E_tetra + RNase_Gen + RNase_P_cplx + TU0-14007_RNA ⇌ TU0-14007_RNA_cut_cplx | several | - | - | -
TU0-14007_trimming | TU0-14007_RNA_cut_cplx + H2O → RNase_E_tetra_inact + RNase_Gen_inact + RNase_P_cplx_inact + b3658_RNA + H+ + Diphosphate | several | - | - | -
TU0-3561_trimming_cplx | RNase_E_tetra + RNase_Gen + RNase_P_cplx + TU0-3561_RNA ⇌ TU0-3561_RNA_cut_cplx | several | - | - | -
TU0-3561_trimming | TU0-3561_RNA_cut_cplx + H2O → RNase_E_tetra_inact + RNase_Gen_inact + RNase_P_cplx_inact + b1984_RNA + H+ + Diphosphate | several | - | - | -
TU0-8476_trimming_cplx | RNase_E_tetra + RNase_Gen + RNase_P_cplx + TU0-8476_RNA ⇌ TU0-8476_RNA_cut_cplx | several | - | - | -
TU0-8476_trimming | TU0-8476_RNA_cut_cplx + H2O → RNase_E_tetra_inact + RNase_Gen_inact + RNase_P_cplx_inact + b3171_v3_RNA + H+ + Diphosphate | several | - | - | -
TU00489_trimming_cplx | RNase_E_tetra + RNase_Gen + RNase_P_cplx + TU00489_RNA ⇌ TU00489_RNA_cut_cplx | several | - | - | -
TU00489_trimming | TU00489_RNA_cut_cplx + H2O → RNase_E_tetra_inact + RNase_Gen_inact + RNase_P_cplx_inact + b0216_RNA + H+ + Diphosphate | several | - | - | -
TU00490_trimming_cplx | RNase_E_tetra + RNase_Gen + RNase_P_cplx + TU00490_RNA ⇌ TU00490_RNA_cut_cplx | several | - | - | -
TU00490_trimming | TU00490_RNA_cut_cplx + H2O → RNase_E_tetra_inact + RNase_Gen_inact + RNase_P_cplx_inact + b0244_RNA + H+ + Diphosphate | several | - | - | -
TU00491_trimming_cplx | RNase_E_tetra + RNase_Gen + RNase_P_cplx + TU00491_RNA ⇌ TU00491_RNA_cut_cplx | several | - | - | -
TU00491_trimming | TU00491_RNA_cut_cplx + H2O → RNase_E_tetra_inact + RNase_Gen_inact + RNase_P_cplx_inact + b0536_RNA + H+ + Diphosphate | several | - | - | -
TU00494_trimming_cplx | RNase_E_tetra + RNase_Gen + RNase_P_cplx + TU00494_RNA ⇌ TU00494_RNA_cut_cplx | several | - | - | -
TU00494_trimming | TU00494_RNA_cut_cplx + H2O → RNase_E_tetra_inact + RNase_Gen_inact + RNase_P_cplx_inact + b2189_RNA + H+ + Diphosphate | several | - | - | -
TU00497_trimming_cplx | RNase_E_tetra + RNase_Gen + RNase_P_cplx + TU00497_RNA ⇌ TU00497_RNA_cut_cplx | several | - | - | -
TU00497_trimming | TU00497_RNA_cut_cplx + H2O → RNase_E_tetra_inact + RNase_Gen_inact + RNase_P_cplx_inact + b1977_RNA + H+ + Diphosphate | several | - | - | -
TU00498_trimming_cplx | RNase_E_tetra + RNase_Gen + RNase_P_cplx + TU00498_RNA ⇌ TU00498_RNA_cut_cplx | several | - | - | -
TU00498_trimming | TU00498_RNA_cut_cplx + H2O → RNase_E_tetra_inact + RNase_Gen_inact + RNase_P_cplx_inact + b1986_RNA + H+ + Diphosphate | several | - | - | -
TU00499_trimming_cplx | RNase_E_tetra + RNase_Gen + RNase_P_cplx + TU00499_RNA ⇌ TU00499_RNA_cut_cplx | several | - | - | -
TU00499_trimming | TU00499_RNA_cut_cplx + H2O → RNase_E_tetra_inact + RNase_Gen_inact + RNase_P_cplx_inact + b1989_RNA + H+ + Diphosphate | several | - | - | -
TU00500_trimming_cplx | RNase_E_tetra + RNase_Gen + RNase_P_cplx + TU00500_RNA ⇌ TU00500_RNA_cut_cplx | several | - | - | -
TU00500_trimming | TU00500_RNA_cut_cplx + H2O → RNase_E_tetra_inact + RNase_Gen_inact + RNase_P_cplx_inact + b2348_RNA + H+ + Diphosphate | several | - | - | -
TU00501_trimming_cplx | RNase_E_tetra + RNase_Gen + RNase_P_cplx + TU00501_RNA ⇌ TU00501_RNA_cut_cplx | several | - | - | -
TU00501_trimming | TU00501_RNA_cut_cplx + H2O → RNase_E_tetra_inact + RNase_Gen_inact + RNase_P_cplx_inact + b2967_RNA + H+ + Diphosphate | several | - | - | -
TU00502_trimming_cplx | RNase_E_tetra + RNase_Gen + RNase_P_cplx + TU00502_RNA ⇌ TU00502_RNA_cut_cplx | several | - | - | -
TU00502_trimming | TU00502_RNA_cut_cplx + H2O → RNase_E_tetra_inact + RNase_Gen_inact + RNase_P_cplx_inact + b3069_RNA + H+ + Diphosphate | several | - | - | -
TU00506_trimming_cplx | RNase_E_tetra + RNase_Gen + RNase_P_cplx + TU00506_RNA ⇌ TU00506_RNA_cut_cplx | several | - | - | -
TU00506_trimming | TU00506_RNA_cut_cplx + H2O → RNase_E_tetra_inact + RNase_Gen_inact + RNase_P_cplx_inact + b4270_RNA + H+ + Diphosphate | several | - | - | -
TU00508_trimming_cplx | RNase_E_tetra + RNase_Gen + RNase_P_cplx + TU00508_RNA ⇌ TU00508_RNA_cut_cplx | several | - | - | -
TU00508_trimming | TU00508_RNA_cut_cplx + H2O → RNase_E_tetra_inact + RNase_Gen_inact + RNase_P_cplx_inact + b0883_RNA + H+ + Diphosphate | several | - | - | -
TU00509_trimming_cplx | RNase_E_tetra + RNase_Gen + RNase_P_cplx + TU00509_RNA ⇌ TU00509_RNA_cut_cplx | several | - | - | -
TU00509_trimming | TU00509_RNA_cut_cplx + H2O → RNase_E_tetra_inact + RNase_Gen_inact + RNase_P_cplx_inact + b0971_RNA + H+ + Diphosphate | several | - | - | -
TU00510_trimming_cplx | RNase_E_tetra + RNase_Gen + RNase_P_cplx + TU00510_RNA ⇌ TU00510_RNA_cut_cplx | several | - | - | -
TU00510_trimming | TU00510_RNA_cut_cplx + H2O → RNase_E_tetra_inact + RNase_Gen_inact + RNase_P_cplx_inact + b1032_RNA + H+ + Diphosphate | several | - | - | -
TU00513_trimming_cplx | RNase_E_tetra + RNase_Gen + RNase_P_cplx + TU00513_RNA ⇌ TU00513_RNA_cut_cplx | several | - | - | -
TU00513_trimming | TU00513_RNA_cut_cplx + H2O → RNase_E_tetra_inact + RNase_Gen_inact + RNase_P_cplx_inact + b1975_RNA + H+ + Diphosphate | several | - | - | -
TU00516_trimming_cplx | RNase_E_tetra + RNase_Gen + RNase_P_cplx + TU00516_RNA ⇌ TU00516_RNA_cut_cplx | several | - | - | -
TU00516_trimming | TU00516_RNA_cut_cplx + H2O → RNase_E_tetra_inact + RNase_Gen_inact + RNase_P_cplx_inact + b2864_RNA + H+ + Diphosphate | several | - | - | -
TU00518_trimming_cplx | RNase_E_tetra + RNase_Gen + RNase_P_cplx + TU00518_RNA ⇌ TU00518_RNA_cut_cplx | several | - | - | -
TU00518_trimming | TU00518_RNA_cut_cplx + H2O → RNase_E_tetra_inact + RNase_Gen_inact + RNase_P_cplx_inact + b3174_RNA + H+ + Diphosphate | several | - | - | -
TU00519_trimming_cplx | RNase_E_tetra + RNase_Gen + RNase_P_cplx + TU00519_RNA ⇌ TU00519_RNA_cut_cplx | several | - | - | -
TU00519_trimming | TU00519_RNA_cut_cplx + H2O → RNase_E_tetra_inact + RNase_Gen_inact + RNase_P_cplx_inact + b3545_RNA + H+ + Diphosphate | several | - | - | -
TU00520_trimming_cplx | RNase_E_tetra + RNase_Gen + RNase_P_cplx + TU00520_RNA ⇌ TU00520_RNA_cut_cplx | several | - | - | -
TU00520_trimming | TU00520_RNA_cut_cplx + H2O → RNase_E_tetra_inact + RNase_Gen_inact + RNase_P_cplx_inact + b4134_RNA + H+ + Diphosphate | several | - | - | -
TU343_trimming_cplx | RNase_E_tetra + RNase_Gen + RNase_P_cplx + TU343_RNA ⇌ TU343_RNA_cut_cplx | several | - | - | -
TU343_trimming | TU343_RNA_cut_cplx + H2O → RNase_E_tetra_inact + RNase_Gen_inact + RNase_P_cplx_inact + b3171_RNA + H+ + Diphosphate | several | - | - | -
b0206_trimming_cplx | RNase_E_tetra + RNase_Gen + RNase_P_cplx + b0206_RNA_pre ⇌ b0206_RNA_cut_cplx | several | - | - | -
b0206_trimming | b0206_RNA_cut_cplx + H2O → RNase_E_tetra_inact + RNase_Gen_inact + RNase_P_cplx_inact + b0206_RNA + H+ + Diphosphate | several | - | - | -
b1230_trimming_cplx | RNase_E_tetra + RNase_Gen + RNase_P_cplx + b1230_RNA_pre ⇌ b1230_RNA_cut_cplx | several | - | - | -
b1230_trimming | b1230_RNA_cut_cplx + H2O → RNase_E_tetra_inact + RNase_Gen_inact + RNase_P_cplx_inact + b1230_RNA + H+ + Diphosphate | several | - | - | -
b1231_trimming_cplx | RNase_E_tetra + RNase_Gen + RNase_P_cplx + b1231_RNA_pre ⇌ b1231_RNA_cut_cplx | several | - | - | -
b1231_trimming | b1231_RNA_cut_cplx + H2O → RNase_E_tetra_inact + RNase_Gen_inact + RNase_P_cplx_inact + b1231_RNA + H+ + Diphosphate | several | - | - | -
b3123_v1_trimming_cplx | RNase_E_tetra + RNase_Gen + RNase_P_cplx + b3123_v1_RNA_pre ⇌ b3123_v1_RNA_cut_cplx | several | - | - | -
b3123_v1_trimming | b3123_v1_RNA_cut_cplx + H2O → RNase_E_tetra_inact + RNase_Gen_inact + RNase_P_cplx_inact + b3123_v1_RNA + H+ + Diphosphate | several | - | - | -
RnpBb_RENAME | b3123_v1_RNA → RnpB_RNA | several | - | - | -
RNase_T_DIM | 2 Rnt_mono ⇌ RNase_T_dim | several | - | - | -
rrfE_RENAME | b4010_RNA → rrfE | several | - | - | -
5S_rRNA_FORM5 | rrfE → 5S_rRNA | several | - | - | -
rrfCa_RENAME | b3759_RNA → rrfC | several | - | - | -
5S_rRNA_FORM3 | rrfC → 5S_rRNA | several | - | - | -
rrfCb_RENAME | b3759_v1_RNA → rrfC | several | - | - | -
rrfBb_RENAME | b3971_v1_RNA → rrfB | several | - | - | -
TU0-12803_cleavage_cplx | RNase_III_dim + TU0-12803_mRNA ⇌ TU0-12803_mRNA_cleav_cplx | several | - | - | -
TU0-12803_cleavage | TU0-12803_mRNA_cleav_cplx + 12 H2O → RNase_III_dim_inact + 4 AMP C10H12N5O7P + b0058_mRNA + b0059_v1_mRNA + 3 CMP C9H12N3O8P + 4 GMP C10H12N5O8P + 12 H+ | several | - | - | -
b0058_mRNA_CONV | b0058_mRNA → b0058_mRNA_1 | several | - | - | -
tl_ini_b0058_12_rib | b0058_mRNA_1 + 12 fmet_tRNA_met + 12 H2O + 12 rib_30_ini + 12 rib_50 → 12 IF1_inact + 12 IF2-GDP + 12 IF3_inact + 12 H+ + 12 Phosphate + rib_ini_b0058_12 | several | - | - | -
tl_ini_b0058_1_rib | b0058_mRNA_1 + fmet_tRNA_met + H2O + rib_30_ini + rib_50 → IF1_inact + IF2-GDP + IF3_inact + H+ + Phosphate + rib_ini_b0058_1 | several | - | - | -
tl_ini_b0058_6_rib | b0058_mRNA_1 + 6 fmet_tRNA_met + 6 H2O + 6 rib_30_ini + 6 rib_50 → 6 IF1_inact + 6 IF2-GDP + 6 IF3_inact + 6 H+ + 6 Phosphate + rib_ini_b0058_6 | several | - | - | -
b0059_v1_mRNA_CONV | b0059_v1_mRNA → b0059_mRNA_1 | several | - | - | -
tl_ini_b0059_1_rib | b0059_mRNA_1 + fmet_tRNA_met + H2O + rib_30_ini + rib_50 → IF1_inact + IF2-GDP + IF3_inact + H+ + Phosphate + rib_ini_b0059_1 | several | - | - | -
tl_ini_b0059_28_rib | b0059_mRNA_1 + 28 fmet_tRNA_met + 28 H2O + 28 rib_30_ini + 28 rib_50 → 28 IF1_inact + 28 IF2-GDP + 28 IF3_inact + 28 H+ + 28 Phosphate + rib_ini_b0059_28 | several | - | - | -
tl_ini_b0059_56_rib | b0059_mRNA_1 + 56 fmet_tRNA_met + 56 H2O + 56 rib_30_ini + 56 rib_50 → 56 IF1_inact + 56 IF2-GDP + 56 IF3_inact + 56 H+ + 56 Phosphate + rib_ini_b0059_56 | several | - | - | -
TU0-12827_cleavage_cplx | RNase_III_dim + TU0-12827_mRNA ⇌ TU0-12827_mRNA_cleav_cplx | several | - | - | -
TU0-12827_cleavage | TU0-12827_mRNA_cleav_cplx + 93 H2O → RNase_III_dim_inact + 26 AMP C10H12N5O7P + b0166_v1_mRNA + b0167_mRNA + b0168_mRNA + 13 CMP C9H12N3O8P + 23 GMP C10H12N5O8P + 93 H+ + 29 UMP C9H11N2O9P | several | - | - | -
b0166_v1_mRNA_CONV | b0166_v1_mRNA → b0166_mRNA_1 | several | - | - | -
tl_ini_b0166_16_rib | b0166_mRNA_1 + 16 fmet_tRNA_met + 16 H2O + 16 rib_30_ini + 16 rib_50 → 16 IF1_inact + 16 IF2-GDP + 16 IF3_inact + 16 H+ + 16 Phosphate + rib_ini_b0166_16 | several | - | - | -
tl_ini_b0166_1_rib | b0166_mRNA_1 + fmet_tRNA_met + H2O + rib_30_ini + rib_50 → IF1_inact + IF2-GDP + IF3_inact + H+ + Phosphate + rib_ini_b0166_1 | several | - | - | -
tl_ini_b0166_8_rib | b0166_mRNA_1 + 8 fmet_tRNA_met + 8 H2O + 8 rib_30_ini + 8 rib_50 → 8 IF1_inact + 8 IF2-GDP + 8 IF3_inact + 8 H+ + 8 Phosphate + rib_ini_b0166_8 | several | - | - | -
b0167_mRNA_CONV | b0167_mRNA → b0167_mRNA_1 | several | - | - | -
tl_ini_b0167_1_rib | b0167_mRNA_1 + fmet_tRNA_met + H2O + rib_30_ini + rib_50 → IF1_inact + IF2-GDP + IF3_inact + H+ + Phosphate + rib_ini_b0167_1 | several | - | - | -
tl_ini_b0167_26_rib | b0167_mRNA_1 + 26 fmet_tRNA_met + 26 H2O + 26 rib_30_ini + 26 rib_50 → 26 IF1_inact + 26 IF2-GDP + 26 IF3_inact + 26 H+ + 26 Phosphate + rib_ini_b0167_26 | several | - | - | -
tl_ini_b0167_52_rib | b0167_mRNA_1 + 52 fmet_tRNA_met + 52 H2O + 52 rib_30_ini + 52 rib_50 → 52 IF1_inact + 52 IF2-GDP + 52 IF3_inact + 52 H+ + 52 Phosphate + rib_ini_b0167_52 | several | - | - | -
b0168_mRNA_CONV | b0168_mRNA → b0168_mRNA_1 | several | - | - | -
tl_ini_b0168_15_rib | b0168_mRNA_1 + 15 fmet_tRNA_met + 15 H2O + 15 rib_30_ini + 15 rib_50 → 15 IF1_inact + 15 IF2-GDP + 15 IF3_inact + 15 H+ + 15 Phosphate + rib_ini_b0168_15 | several | - | - | -
tl_ini_b0168_1_rib | b0168_mRNA_1 + fmet_tRNA_met + H2O + rib_30_ini + rib_50 → IF1_inact + IF2-GDP + IF3_inact + H+ + Phosphate + rib_ini_b0168_1 | several | - | - | -
tl_ini_b0168_7_rib | b0168_mRNA_1 + 7 fmet_tRNA_met + 7 H2O + 7 rib_30_ini + 7 rib_50 → 7 IF1_inact + 7 IF2-GDP + 7 IF3_inact + 7 H+ + 7 Phosphate + rib_ini_b0168_7 | several | - | - | -
TU0-12894_cleavage_cplx | RNase_III_dim + TU0-12894_mRNA ⇌ TU0-12894_mRNA_cleav_cplx | several | - | - | -
TU0-12894_cleavage | TU0-12894_mRNA_cleav_cplx + 10 H2O → RNase_III_dim_inact + 3 AMP C10H12N5O7P + b0323_mRNA + b0324_mRNA + CMP C9H12N3O8P + 4 GMP C10H12N5O8P + 10 H+ + UMP C9H11N2O9P | several | - | - | -
b0323_mRNA_CONV | b0323_mRNA → b0323_mRNA_1 | several | - | - | -
tl_ini_b0323_18_rib | b0323_mRNA_1 + 18 fmet_tRNA_met + 18 H2O + 18 rib_30_ini + 18 rib_50 → 18 IF1_inact + 18 IF2-GDP + 18 IF3_inact + 18 H+ + 18 Phosphate + rib_ini_b0323_18 | several | - | - | -
tl_ini_b0323_1_rib | b0323_mRNA_1 + fmet_tRNA_met + H2O + rib_30_ini + rib_50 → IF1_inact + IF2-GDP + IF3_inact + H+ + Phosphate + rib_ini_b0323_1 | several | - | - | -
tl_ini_b0323_9_rib | b0323_mRNA_1 + 9 fmet_tRNA_met + 9 H2O + 9 rib_30_ini + 9 rib_50 → 9 IF1_inact + 9 IF2-GDP + 9 IF3_inact + 9 H+ + 9 Phosphate + rib_ini_b0323_9 | several | - | - | -
b0324_mRNA_CONV | b0324_mRNA → b0324_mRNA_1 | several | - | - | -
tl_ini_b0324_13_rib | b0324_mRNA_1 + 13 fmet_tRNA_met + 13 H2O + 13 rib_30_ini + 13 rib_50 → 13 IF1_inact + 13 IF2-GDP + 13 IF3_inact + 13 H+ + 13 Phosphate + rib_ini_b0324_13 | several | - | - | -
tl_ini_b0324_1_rib | b0324_mRNA_1 + fmet_tRNA_met + H2O + rib_30_ini + rib_50 → IF1_inact + IF2-GDP + IF3_inact + H+ + Phosphate + rib_ini_b0324_1 | several | - | - | -
tl_ini_b0324_27_rib | b0324_mRNA_1 + 27 fmet_tRNA_met + 27 H2O + 27 rib_30_ini + 27 rib_50 → 27 IF1_inact + 27 IF2-GDP + 27 IF3_inact + 27 H+ + 27 Phosphate + rib_ini_b0324_27 | several | - | - | -
TU0-12921_cleavage_cplx | RNase_III_dim + TU0-12921_mRNA ⇌ TU0-12921_mRNA_cleav_cplx | several | - | - | -
TU0-12921_cleavage | TU0-12921_mRNA_cleav_cplx + 113 H2O → RNase_III_dim_inact + 35 AMP C10H12N5O7P + b0413_mRNA + b0414_mRNA + b0415_mRNA + b0416_mRNA + 31 CMP C9H12N3O8P + 28 GMP C10H12N5O8P + 113 H+ + 16 UMP C9H11N2O9P | several | - | - | -
b0413_mRNA_CONV | b0413_mRNA → b0413_mRNA_1 | several | - | - | -
tl_ini_b0413_1_rib | b0413_mRNA_1 + fmet_tRNA_met + H2O + rib_30_ini + rib_50 → IF1_inact + IF2-GDP + IF3_inact + H+ + Phosphate + rib_ini_b0413_1 | several | - | - | -
tl_ini_b0413_4_rib | b0413_mRNA_1 + 4 fmet_tRNA_met + 4 H2O + 4 rib_30_ini + 4 rib_50 → 4 IF1_inact + 4 IF2-GDP + 4 IF3_inact + 4 H+ + 4 Phosphate + rib_ini_b0413_4 | several | - | - | -
tl_ini_b0413_8_rib | b0413_mRNA_1 + 8 fmet_tRNA_met + 8 H2O + 8 rib_30_ini + 8 rib_50 → 8 IF1_inact + 8 IF2-GDP + 8 IF3_inact + 8 H+ + 8 Phosphate + rib_ini_b0413_8 | several | - | - | -
b0414_mRNA_CONV | b0414_mRNA → b0414_mRNA_1 | several | - | - | -
tl_ini_b0414_10_rib | b0414_mRNA_1 + 10 fmet_tRNA_met + 10 H2O + 10 rib_30_ini + 10 rib_50 → 10 IF1_inact + 10 IF2-GDP + 10 IF3_inact + 10 H+ + 10 Phosphate + rib_ini_b0414_10 | several | - | - | -
tl_ini_b0414_1_rib | b0414_mRNA_1 + fmet_tRNA_met + H2O + rib_30_ini + rib_50 → IF1_inact + IF2-GDP + IF3_inact + H+ + Phosphate + rib_ini_b0414_1 | several | - | - | -
tl_ini_b0414_21_rib | b0414_mRNA_1 + 21 fmet_tRNA_met + 21 H2O + 21 rib_30_ini + 21 rib_50 → 21 IF1_inact + 21 IF2-GDP + 21 IF3_inact + 21 H+ + 21 Phosphate + rib_ini_b0414_21 | several | - | - | -
b0415_mRNA_CONV | b0415_mRNA → b0415_mRNA_1 | several | - | - | -
tl_ini_b0415_1_rib | b0415_mRNA_1 + fmet_tRNA_met + H2O + rib_30_ini + rib_50 → IF1_inact + IF2-GDP + IF3_inact + H+ + Phosphate + rib_ini_b0415_1 | several | - | - | -
tl_ini_b0415_4_rib | b0415_mRNA_1 + 4 fmet_tRNA_met + 4 H2O + 4 rib_30_ini + 4 rib_50 → 4 IF1_inact + 4 IF2-GDP + 4 IF3_inact + 4 H+ + 4 Phosphate + rib_ini_b0415_4 | several | - | - | -
tl_ini_b0415_9_rib | b0415_mRNA_1 + 9 fmet_tRNA_met + 9 H2O + 9 rib_30_ini + 9 rib_50 → 9 IF1_inact + 9 IF2-GDP + 9 IF3_inact + 9 H+ + 9 Phosphate + rib_ini_b0415_9 | several | - | - | -
b0416_mRNA_CONV | b0416_mRNA → b0416_mRNA_1 | several | - | - | -
tl_ini_b0416_1_rib | b0416_mRNA_1 + fmet_tRNA_met + H2O + rib_30_ini + rib_50 → IF1_inact + IF2-GDP + IF3_inact + H+ + Phosphate + rib_ini_b0416_1 | several | - | - | -
tl_ini_b0416_4_rib | b0416_mRNA_1 + 4 fmet_tRNA_met + 4 H2O + 4 rib_30_ini + 4 rib_50 → 4 IF1_inact + 4 IF2-GDP + 4 IF3_inact + 4 H+ + 4 Phosphate + rib_ini_b0416_4 | several | - | - | -
tl_ini_b0416_8_rib | b0416_mRNA_1 + 8 fmet_tRNA_met + 8 H2O + 8 rib_30_ini + 8 rib_50 → 8 IF1_inact + 8 IF2-GDP + 8 IF3_inact + 8 H+ + 8 Phosphate + rib_ini_b0416_8 | several | - | - | -
TU0-12962_cleavage_cplx | RNase_III_dim + TU0-12962_mRNA ⇌ TU0-12962_mRNA_cleav_cplx | several | - | - | -
TU0-12962_cleavage | TU0-12962_mRNA_cleav_cplx + 547185 H2O → RNase_III_dim_inact + 131071 AMP C10H12N5O7P + b0518_mRNA + b0519_mRNA + b0520_mRNA + b0521_mRNA + 136952 CMP C9H12N3O8P + 146637 GMP C10H12N5O8P + 547185 H+ + 132522 UMP C9H11N2O9P | several | - | - | -
b0518_mRNA_CONV | b0518_mRNA → b0518_mRNA_1 | several | - | - | -
tl_ini_b0518_16_rib | b0518_mRNA_1 + 16 fmet_tRNA_met + 16 H2O + 16 rib_30_ini + 16 rib_50 → 16 IF1_inact + 16 IF2-GDP + 16 IF3_inact + 16 H+ + 16 Phosphate + rib_ini_b0518_16 | several | - | - | -
tl_ini_b0518_1_rib | b0518_mRNA_1 + fmet_tRNA_met + H2O + rib_30_ini + rib_50 → IF1_inact + IF2-GDP + IF3_inact + H+ + Phosphate + rib_ini_b0518_1 | several | - | - | -
tl_ini_b0518_32_rib | b0518_mRNA_1 + 32 fmet_tRNA_met + 32 H2O + 32 rib_30_ini + 32 rib_50 → 32 IF1_inact + 32 IF2-GDP + 32 IF3_inact + 32 H+ + 32 Phosphate + rib_ini_b0518_32 | several | - | - | -
b0520_mRNA_CONV | b0520_mRNA → b0520_mRNA_1 | several | - | - | -
tl_ini_b0520_15_rib | b0520_mRNA_1 + 15 fmet_tRNA_met + 15 H2O + 15 rib_30_ini + 15 rib_50 → 15 IF1_inact + 15 IF2-GDP + 15 IF3_inact + 15 H+ + 15 Phosphate + rib_ini_b0520_15 | several | - | - | -
tl_ini_b0520_1_rib | b0520_mRNA_1 + fmet_tRNA_met + H2O + rib_30_ini + rib_50 → IF1_inact + IF2-GDP + IF3_inact + H+ + Phosphate + rib_ini_b0520_1 | several | - | - | -
tl_ini_b0520_7_rib | b0520_mRNA_1 + 7 fmet_tRNA_met + 7 H2O + 7 rib_30_ini + 7 rib_50 → 7 IF1_inact + 7 IF2-GDP + 7 IF3_inact + 7 H+ + 7 Phosphate + rib_ini_b0520_7 | several | - | - | -
b0521_mRNA_CONV | b0521_mRNA → b0521_mRNA_1 | several | - | - | -
tl_ini_b0521_17_rib | b0521_mRNA_1 + 17 fmet_tRNA_met + 17 H2O + 17 rib_30_ini + 17 rib_50 → 17 IF1_inact + 17 IF2-GDP + 17 IF3_inact + 17 H+ + 17 Phosphate + rib_ini_b0521_17 | several | - | - | -
tl_ini_b0521_1_rib | b0521_mRNA_1 + fmet_tRNA_met + H2O + rib_30_ini + rib_50 → IF1_inact + IF2-GDP + IF3_inact + H+ + Phosphate + rib_ini_b0521_1 | several | - | - | -
tl_ini_b0521_8_rib | b0521_mRNA_1 + 8 fmet_tRNA_met + 8 H2O + 8 rib_30_ini + 8 rib_50 → 8 IF1_inact + 8 IF2-GDP + 8 IF3_inact + 8 H+ + 8 Phosphate + rib_ini_b0521_8 | several | - | - | -
TU0-12965_cleavage_cplx | RNase_III_dim + TU0-12965_mRNA ⇌ TU0-12965_mRNA_cleav_cplx | several | - | - | -
TU0-12965_cleavage | TU0-12965_mRNA_cleav_cplx + 2 H2O → RNase_III_dim_inact + b0528_mRNA + b0529_mRNA + CMP C9H12N3O8P + 2 H+ | several | - | - | -
b0528_mRNA_CONV | b0528_mRNA → b0528_mRNA_1 | several | - | - | -
tl_ini_b0528_1_rib | b0528_mRNA_1 + fmet_tRNA_met + H2O + rib_30_ini + rib_50 → IF1_inact + IF2-GDP + IF3_inact + H+ + Phosphate + rib_ini_b0528_1 | several | - | - | -
tl_ini_b0528_2_rib | b0528_mRNA_1 + 2 fmet_tRNA_met + 2 H2O + 2 rib_30_ini + 2 rib_50 → 2 IF1_inact + 2 IF2-GDP + 2 IF3_inact + 2 H+ + 2 Phosphate + rib_ini_b0528_2 | several | - | - | -
tl_ini_b0528_4_rib | b0528_mRNA_1 + 4 fmet_tRNA_met + 4 H2O + 4 rib_30_ini + 4 rib_50 → 4 IF1_inact + 4 IF2-GDP + 4 IF3_inact + 4 H+ + 4 Phosphate + rib_ini_b0528_4 | several | - | - | -
b0529_mRNA_CONV | b0529_mRNA → b0529_mRNA_1 | several | - | - | -
tl_ini_b0529_16_rib | b0529_mRNA_1 + 16 fmet_tRNA_met + 16 H2O + 16 rib_30_ini + 16 rib_50 → 16 IF1_inact + 16 IF2-GDP + 16 IF3_inact + 16 H+ + 16 Phosphate + rib_ini_b0529_16 | several | - | - | -
tl_ini_b0529_1_rib | b0529_mRNA_1 + fmet_tRNA_met + H2O + rib_30_ini + rib_50 → IF1_inact + IF2-GDP + IF3_inact + H+ + Phosphate + rib_ini_b0529_1 | several | - | - | -
tl_ini_b0529_8_rib | b0529_mRNA_1 + 8 fmet_tRNA_met + 8 H2O + 8 rib_30_ini + 8 rib_50 → 8 IF1_inact + 8 IF2-GDP + 8 IF3_inact + 8 H+ + 8 Phosphate + rib_ini_b0529_8 | several | - | - | -
TU0-13010_cleavage_cplx | RNase_III_dim + TU0-13010_mRNA ⇌ TU0-13010_mRNA_cleav_cplx | several | - | - | -
TU0-13010_cleavage | TU0-13010_mRNA_cleav_cplx + 42 H2O → RNase_III_dim_inact + 7 AMP C10H12N5O7P + b0638_mRNA + b0639_mRNA + b0640_mRNA + b0641_mRNA + b0642_mRNA + 8 CMP C9H12N3O8P + 16 GMP C10H12N5O8P + 42 H+ + 7 UMP C9H11N2O9P | several | - | - | -
b0638_mRNA_CONV | b0638_mRNA → b0638_mRNA_1 | several | - | - | -
tl_ini_b0638_11_rib | b0638_mRNA_1 + 11 fmet_tRNA_met + 11 H2O + 11 rib_30_ini + 11 rib_50 → 11 IF1_inact + 11 IF2-GDP + 11 IF3_inact + 11 H+ + 11 Phosphate + rib_ini_b0638_11 | several | - | - | -
tl_ini_b0638_1_rib | b0638_mRNA_1 + fmet_tRNA_met + H2O + rib_30_ini + rib_50 → IF1_inact + IF2-GDP + IF3_inact + H+ + Phosphate + rib_ini_b0638_1 | several | - | - | -
tl_ini_b0638_5_rib | b0638_mRNA_1 + 5 fmet_tRNA_met + 5 H2O + 5 rib_30_ini + 5 rib_50 → 5 IF1_inact + 5 IF2-GDP + 5 IF3_inact + 5 H+ + 5 Phosphate + rib_ini_b0638_5 | several | - | - | -
b0639_mRNA_CONV | b0639_mRNA → b0639_mRNA_1 | several | - | - | -
tl_ini_b0639_12_rib | b0639_mRNA_1 + 12 fmet_tRNA_met + 12 H2O + 12 rib_30_ini + 12 rib_50 → 12 IF1_inact + 12 IF2-GDP + 12 IF3_inact + 12 H+ + 12 Phosphate + rib_ini_b0639_12 | several | - | - | -
tl_ini_b0639_1_rib | b0639_mRNA_1 + fmet_tRNA_met + H2O + rib_30_ini + rib_50 → IF1_inact + IF2-GDP + IF3_inact + H+ + Phosphate + rib_ini_b0639_1 | several | - | - | -
tl_ini_b0639_6_rib | b0639_mRNA_1 + 6 fmet_tRNA_met + 6 H2O + 6 rib_30_ini + 6 rib_50 → 6 IF1_inact + 6 IF2-GDP + 6 IF3_inact + 6 H+ + 6 Phosphate + rib_ini_b0639_6 | several | - | - | -
b0640_mRNA_CONV | b0640_mRNA → b0640_mRNA_1 | several | - | - | -
tl_ini_b0640_10_rib | b0640_mRNA_1 + 10 fmet_tRNA_met + 10 H2O + 10 rib_30_ini + 10 rib_50 → 10 IF1_inact + 10 IF2-GDP + 10 IF3_inact + 10 H+ + 10 Phosphate + rib_ini_b0640_10 | several | - | - | -
tl_ini_b0640_1_rib | b0640_mRNA_1 + fmet_tRNA_met + H2O + rib_30_ini + rib_50 → IF1_inact + IF2-GDP + IF3_inact + H+ + Phosphate + rib_ini_b0640_1 | several | - | - | -
tl_ini_b0640_20_rib | b0640_mRNA_1 + 20 fmet_tRNA_met + 20 H2O + 20 rib_30_ini + 20 rib_50 → 20 IF1_inact + 20 IF2-GDP + 20 IF3_inact + 20 H+ + 20 Phosphate + rib_ini_b0640_20 | several | - | - | -
b0641_mRNA_CONV | b0641_mRNA → b0641_mRNA_1 | several | - | - | -
tl_ini_b0641_11_rib | b0641_mRNA_1 + 11 fmet_tRNA_met + 11 H2O + 11 rib_30_ini + 11 rib_50 → 11 IF1_inact + 11 IF2-GDP + 11 IF3_inact + 11 H+ + 11 Phosphate + rib_ini_b0641_11 | several | - | - | -
tl_ini_b0641_1_rib | b0641_mRNA_1 + fmet_tRNA_met + H2O + rib_30_ini + rib_50 → IF1_inact + IF2-GDP + IF3_inact + H+ + Phosphate + rib_ini_b0641_1 | several | - | - | -
tl_ini_b0641_5_rib | b0641_mRNA_1 + 5 fmet_tRNA_met + 5 H2O + 5 rib_30_ini + 5 rib_50 → 5 IF1_inact + 5 IF2-GDP + 5 IF3_inact + 5 H+ + 5 Phosphate + rib_ini_b0641_5 | several | - | - | -
b0642_mRNA_CONV | b0642_mRNA → b0642_mRNA_1 | several | - | - | -
tl_ini_b0642_1_rib | b0642_mRNA_1 + fmet_tRNA_met + H2O + rib_30_ini + rib_50 → IF1_inact + IF2-GDP + IF3_inact + H+ + Phosphate + rib_ini_b0642_1 | several | - | - | -
tl_ini_b0642_25_rib | b0642_mRNA_1 + 25 fmet_tRNA_met + 25 H2O + 25 rib_30_ini + 25 rib_50 → 25 IF1_inact + 25 IF2-GDP + 25 IF3_inact + 25 H+ + 25 Phosphate + rib_ini_b0642_25 | several | - | - | -
tl_ini_b0642_50_rib | b0642_mRNA_1 + 50 fmet_tRNA_met + 50 H2O + 50 rib_30_ini + 50 rib_50 → 50 IF1_inact + 50 IF2-GDP + 50 IF3_inact + 50 H+ + 50 Phosphate + rib_ini_b0642_50 | several | - | - | -
TU0-13063_cleavage_cplx | RNase_III_dim + TU0-13063_mRNA ⇌ TU0-13063_mRNA_cleav_cplx | several | - | - | -
TU0-13063_cleavage | TU0-13063_mRNA_cleav_cplx + 61 H2O → RNase_III_dim_inact + 18 AMP C10H12N5O7P + b0828_mRNA + b0829_mRNA + b0830_mRNA + b0831_mRNA + b0832_mRNA + 9 CMP C9H12N3O8P + 20 GMP C10H12N5O8P + 61 H+ + 10 UMP C9H11N2O9P | several | - | - | -
b0828_mRNA_CONV | b0828_mRNA → b0828_mRNA_1 | several | - | - | -
tl_ini_b0828_18_rib | b0828_mRNA_1 + 18 fmet_tRNA_met + 18 H2O + 18 rib_30_ini + 18 rib_50 → 18 IF1_inact + 18 IF2-GDP + 18 IF3_inact + 18 H+ + 18 Phosphate + rib_ini_b0828_18 | several | - | - | -
tl_ini_b0828_1_rib | b0828_mRNA_1 + fmet_tRNA_met + H2O + rib_30_ini + rib_50 → IF1_inact + IF2-GDP + IF3_inact + H+ + Phosphate + rib_ini_b0828_1 | several | - | - | -
tl_ini_b0828_9_rib | b0828_mRNA_1 + 9 fmet_tRNA_met + 9 H2O + 9 rib_30_ini + 9 rib_50 → 9 IF1_inact + 9 IF2-GDP + 9 IF3_inact + 9 H+ + 9 Phosphate + rib_ini_b0828_9 | several | - | - | -
b0829_mRNA_CONV | b0829_mRNA → b0829_mRNA_1 | several | - | - | -
tl_ini_b0829_18_rib | b0829_mRNA_1 + 18 fmet_tRNA_met + 18 H2O + 18 rib_30_ini + 18 rib_50 → 18 IF1_inact + 18 IF2-GDP + 18 IF3_inact + 18 H+ + 18 Phosphate + rib_ini_b0829_18 | several | - | - | -
tl_ini_b0829_1_rib | b0829_mRNA_1 + fmet_tRNA_met + H2O + rib_30_ini + rib_50 → IF1_inact + IF2-GDP + IF3_inact + H+ + Phosphate + rib_ini_b0829_1 | several | - | - | -
tl_ini_b0829_36_rib | b0829_mRNA_1 + 36 fmet_tRNA_met + 36 H2O + 36 rib_30_ini + 36 rib_50 → 36 IF1_inact + 36 IF2-GDP + 36 IF3_inact + 36 H+ + 36 Phosphate + rib_ini_b0829_36 | several | - | - | -
b0830_mRNA_CONV | b0830_mRNA → b0830_mRNA_1 | several | - | - | -
tl_ini_b0830_15_rib | b0830_mRNA_1 + 15 fmet_tRNA_met + 15 H2O + 15 rib_30_ini + 15 rib_50 → 15 IF1_inact + 15 IF2-GDP + 15 IF3_inact + 15 H+ + 15 Phosphate + rib_ini_b0830_15 | several | - | - | -
tl_ini_b0830_1_rib | b0830_mRNA_1 + fmet_tRNA_met + H2O + rib_30_ini + rib_50 → IF1_inact + IF2-GDP + IF3_inact + H+ + Phosphate + rib_ini_b0830_1 | several | - | - | -
tl_ini_b0830_30_rib | b0830_mRNA_1 + 30 fmet_tRNA_met + 30 H2O + 30 rib_30_ini + 30 rib_50 → 30 IF1_inact + 30 IF2-GDP + 30 IF3_inact + 30 H+ + 30 Phosphate + rib_ini_b0830_30 | several | - | - | -
b0831_mRNA_CONV | b0831_mRNA → b0831_mRNA_1 | several | - | - | -
tl_ini_b0831_18_rib | b0831_mRNA_1 + 18 fmet_tRNA_met + 18 H2O + 18 rib_30_ini + 18 rib_50 → 18 IF1_inact + 18 IF2-GDP + 18 IF3_inact + 18 H+ + 18 Phosphate + rib_ini_b0831_18 | several | - | - | -
tl_ini_b0831_1_rib | b0831_mRNA_1 + fmet_tRNA_met + H2O + rib_30_ini + rib_50 → IF1_inact + IF2-GDP + IF3_inact + H+ + Phosphate + rib_ini_b0831_1 | several | - | - | -
tl_ini_b0831_9_rib | b0831_mRNA_1 + 9 fmet_tRNA_met + 9 H2O + 9 rib_30_ini + 9 rib_50 → 9 IF1_inact + 9 IF2-GDP + 9 IF3_inact + 9 H+ + 9 Phosphate + rib_ini_b0831_9 | several | - | - | -
b0832_mRNA_CONV | b0832_mRNA → b0832_mRNA_1 | several | - | - | -
tl_ini_b0832_17_rib | b0832_mRNA_1 + 17 fmet_tRNA_met + 17 H2O + 17 rib_30_ini + 17 rib_50 → 17 IF1_inact + 17 IF2-GDP + 17 IF3_inact + 17 H+ + 17 Phosphate + rib_ini_b0832_17 | several | - | - | -
tl_ini_b0832_1_rib | b0832_mRNA_1 + fmet_tRNA_met + H2O + rib_30_ini + rib_50 → IF1_inact + IF2-GDP + IF3_inact + H+ + Phosphate + rib_ini_b0832_1 | several | - | - | -
tl_ini_b0832_8_rib | b0832_mRNA_1 + 8 fmet_tRNA_met + 8 H2O + 8 rib_30_ini + 8 rib_50 → 8 IF1_inact + 8 IF2-GDP + 8 IF3_inact + 8 H+ + 8 Phosphate + rib_ini_b0832_8 | several | - | - | -
TU0-13072_cleavage_cplx | RNase_III_dim + TU0-13072_mRNA ⇌ TU0-13072_mRNA_cleav_cplx | several | - | - | -
TU0-13072_cleavage | TU0-13072_mRNA_cleav_cplx + 41 H2O → RNase_III_dim_inact + 9 AMP C10H12N5O7P + b0858_mRNA + b0859_mRNA + 7 CMP C9H12N3O8P + 11 GMP C10H12N5O8P + 41 H+ + 13 UMP C9H11N2O9P | several | - | - | -
b0858_mRNA_CONV | b0858_mRNA → b0858_mRNA_1 | several | - | - | -
tl_ini_b0858_1_rib | b0858_mRNA_1 + fmet_tRNA_met + H2O + rib_30_ini + rib_50 → IF1_inact + IF2-GDP + IF3_inact + H+ + Phosphate + rib_ini_b0858_1 | several | - | - | -
tl_ini_b0858_4_rib | b0858_mRNA_1 + 4 fmet_tRNA_met + 4 H2O + 4 rib_30_ini + 4 rib_50 → 4 IF1_inact + 4 IF2-GDP + 4 IF3_inact + 4 H+ + 4 Phosphate + rib_ini_b0858_4 | several | - | - | -